One subsystem of KBase model GCF_001421015.1, a genome-scale metabolic model of Paenibacillus bovis: 9 reactions and 5 genes.
The model file names no subsystems; reactions are grouped by the subsystem or pathway that their identifiers have in BiGG, VMH, KEGG or MetaCyc, so a group may be only a fragment of its pathway.

reaction | equation | compartment | EC | gene rule | PMID
D-ribulose 5-phosphate formate-lyase (L-3,4-dihydroxybutan-2-one 4-phosphate-forming) | D-Ribulose5-phosphate → Formate + H+ + 3-4-dihydroxy-2-butanone4-phosphate | cytosol | 4.1.99.12 | AR543_RS04490 | -
5-amino-6-(D-ribitylamino)uracil butanedionetransferase | 4--1-D-Ribitylamino-5-aminouracil + 3-4-dihydroxy-2-butanone4-phosphate ⇌ 2 H2O + Phosphate + H+ + 6-7-Dimethyl-8--1-D-ribityllumazine | cytosol | 2.5.1.78 | AR543_RS16690 | -
6,7-Dimethyl-8-(1-D-ribityl)lumazine:6,7-dimethyl-8-(1-D-ribityl)lumazine 2,3-butanediyltransferase | H+ + 2 6-7-Dimethyl-8--1-D-ribityllumazine → Riboflavin + 4--1-D-Ribitylamino-5-aminouracil | cytosol | 2.5.1.9 | AR543_RS16700 | -
ATP:riboflavin 5'-phosphotransferase | ATP + Riboflavin ⇌ ADP + FMN + H+ | cytosol | 2.7.1.26 | AR543_RS11465 | -
ATP:FMN adenylyltransferase | ATP + FMN → PPi + FAD | cytosol | 2.7.7.2 | AR543_RS11465 | -
GTP 7,8-8,9-dihydrolase (diphosphate-forming) | 3 H2O + GTP → PPi + Formate + 3 H+ + 2,5-Diamino-6-(5'-phosphoribosylamino)-4-pyrimidineone | cytosol | 3.5.4.25 | AR543_RS04490 | -
2,5-Diamino-6-hydroxy-4-(5-phosphoribosylamino)-pyrimidine 2-aminohydrolase | H2O + H+ + 2,5-Diamino-6-(5'-phosphoribosylamino)-4-pyrimidineone → NH3 + 5-Amino-6--5-phosphoribosylaminouracil | cytosol | 3.5.4.26 | AR543_RS16705 | -
5-amino-6-(5-phosphoribitylamino)uracil:NADP+ 1'-oxidoreductase | NADP + 5-Amino-6--5-phosphoribitylaminouracil ⇌ NADPH + H+ + 5-Amino-6--5-phosphoribosylaminouracil | cytosol | 1.1.1.193 | AR543_RS16705 | -
pyrimidine phosphatase | H2O + 5-Amino-6--5-phosphoribitylaminouracil → Phosphate + 4--1-D-Ribitylamino-5-aminouracil | cytosol | 3.1.3.-, 3.1.3.104 | - | -

Genes: AR543_RS04490, AR543_RS11465, AR543_RS16690, AR543_RS16700, AR543_RS16705

Subsystem: Riboflavin metabolism